Peptidoglycan biosynthesis in Clostridium sp. ATCC 29733
Subsystem of . (ModelSEED/MicrobiomeNotebooks), a genome-scale metabolic model of Clostridium sp. ATCC 29733. It holds 7 reactions and 6 genes.
The model file names no subsystems; reactions are grouped by the subsystem or pathway that their identifiers have in BiGG, VMH, KEGG or MetaCyc, so a group may be only a fragment of its pathway.

- ATP + Ala-Ala + UDP-N-acetylmuramoyl-L-alanyl-gamma-D-glutamyl-L-lysine => ADP + Phosphate + H+ + UDPMurAc(oyl-L-Ala-D-gamma-Glu-L-Lys-D-Ala-D-Ala) in the cytosol. UDP-N-acetylmuramoyl-L-alanyl-D-glutamyl-L-lysine:alanyl-D-alanine (EC 6.3.2.10), encoded by LBOGMJ_00465.
- Undecaprenylphosphate + UDPMurAc(oyl-L-Ala-D-gamma-Glu-L-Lys-D-Ala-D-Ala) <=> UMP + MurAc(oyl-L-Ala-D-gamma-Glu-L-Lys-D-Ala-D-Ala)-diphospho- undecaprenol in the cytosol. UDPMurAc(oyl-L-Ala-D-gamma-Glu-L-Lys-D-Ala-D-Ala):undecaprenyl-phosphate phospho-N-acetylmuramoyl-pentapeptide-transferase (EC 2.7.8.13), encoded by LBOGMJ_00470.
- Undecaprenylphosphate + UDP-N-acetylmuramoyl-L-alanyl-D-glutamyl-6-carboxy-L-lysyl-D-alanyl- D-alanine <=> UMP + Undecaprenyl-diphospho-N-acetylmuramoyl-L-alanyl-D-glutamyl-meso-2-6-diaminopimeloyl-D-alanyl-D-alanine in the cytosol. UDP-N-acetylmuramoyl-L-alanyl-gamma-D-glutamyl-meso-2,6-diaminopimeloyl-D-alanyl-D-alanine:undecaprenyl-phosphate phospho-N-acetylmuramoyl-pentapeptide-transferase (EC 2.7.8.13), encoded by LBOGMJ_00470.
- UDP-N-acetylglucosamine + Undecaprenyl-diphospho-N-acetylmuramoyl-L-alanyl-D-glutamyl-meso-2-6-diaminopimeloyl-D-alanyl-D-alanine <=> UDP + Undecaprenyl-diphospho-N-acetylmuramoyl--N-acetylglucosamine-L-ala-D-glu-meso-2-6-diaminopimeloyl-D-ala-D-ala in the cytosol. UDP-N-acetyl-D-glucosamine:undecaprenyl-diphospho-N-acetylmuramoyl-L-alanyl-gamma-D-glutamyl-meso-2,6-diaminopimeloyl-D-alanyl-D-alanine 4-beta-N-acetylglucosaminlytransferase (EC 2.4.1.227), encoded by LBOGMJ_00480.
- UDP-N-acetylglucosamine + MurAc(oyl-L-Ala-D-gamma-Glu-L-Lys-D-Ala-D-Ala)-diphospho- undecaprenol <=> UDP + Undecaprenyl-diphospho-N-acetylmuramoyl-(N-acetylglucosamine)-L-alanyl-gamma-D-glutamyl-L-lysyl-D-alanyl-D-alanine in the cytosol. UDP-N-acetyl-D-glucosamine:N-acetyl-alpha-D-muramyl(oyl-L-Ala-gamma-D-Glu-L-Lys-D-Ala-D-Ala)-diphosphoundecaprenol 4-beta-N-acetylglucosaminlytransferase (EC 2.4.1.227), encoded by LBOGMJ_00480.
- ATP + NH3 + Undecaprenyl-diphospho-N-acetylmuramoyl-(N-acetylglucosamine)-L-alanyl-gamma-D-glutamyl-L-lysyl-D-alanyl-D-alanine => ADP + Phosphate + H+ + Undecaprenyl-diphospho-N-acetylmuramoyl-(N-acetylglucosamine)-L-alanyl-D-isoglutaminyl-L-lysyl-D-alanyl-D-alanine in the cytosol. Undecaprenyl-diphospho-N-acetylmuramoyl-(N-acetylglucosamine)-L-alanyl-gamma-D-glutamyl-L-lysyl-D-alanyl-D-alanine:ammonia ligase (ADP-forming) (EC 6.3.5.-), encoded by LBOGMJ_08930.
- H2O + Bactoprenyl diphosphate => Phosphate + 2 H+ + Undecaprenylphosphate in the cytosol. Undecaprenyl-diphosphate phosphohydrolase (EC 3.6.1.27), encoded by LBOGMJ_06470 or LBOGMJ_12995.